Transport, Vacuolar in Rhodococcoides fascians D188
Subsystem of KBase model GCF_001620305.1, a genome-scale metabolic model of Rhodococcoides fascians D188. It holds 3 reactions and 2 genes.
The model file names no subsystems; reactions are grouped by the subsystem or pathway that their identifiers have in BiGG, VMH, KEGG or MetaCyc, so a group may be only a fragment of its pathway.

1. H2Ot5 (rxn05319_c0)
   H2O [cytosol] → H2O [extracellular space]

2. GLUt2 (rxn05297_c0)
   L-Glutamate [extracellular space] + H+ [extracellular space] ⇌ L-Glutamate [cytosol] + H+ [cytosol]
   Genes: A3L23_RS17400

3. L-lysine transport out via proton antiport reversible (rxn05305_c0)
   L-Lysine [cytosol] + H+ [extracellular space] ⇌ L-Lysine [extracellular space] + H+ [cytosol]
   Genes: A3L23_RS09320

Genes: A3L23_RS17400, A3L23_RS09320